Alanine and Aspartate Metabolism in an organism or community that the file does not name
Subsystem of SRR9274770.asm1 (Gibbons-Lab/2021_microbiome_course_data), a genome-scale metabolic model of an organism or community that the file does not name. It holds 9 reactions and 12 genes.
The model file names no subsystems; reactions are grouped by the subsystem or pathway that their identifiers have in BiGG, VMH, KEGG or MetaCyc, so a group may be only a fragment of its pathway.

1. Alanine racemase, EC 5.1.1.1
   L-Alanine <=> D-Alanine  (cytosol)
   Genes: k79_105_38 or k79_42_18

2. L-alanine transaminase, EC 2.6.1.2
   2-Oxoglutarate + L-Alanine <=> L-Glutamate + Pyruvate  (cytosol)
   Genes: k79_41_12 or k79_83_32

3. Aspartate transaminase, EC 2.6.1.1
   2-Oxoglutarate + L-Aspartate <=> L-Glutamate + Oxaloacetate  (cytosol)
   Genes: k79_265_26 or k79_277_103 or k79_41_12 or k79_83_32

4. E L-alanine-alpha-keto acid aminotransferase, EC 2.6.1.12
   L-Alanine + Oxaloacetate <=> L-Aspartate + Pyruvate  (cytosol)
   Genes: k79_179_19

5. Asparagine synthase (glutamine-hydrolysing), EC 6.3.5.4
   L-Aspartate + ATP + L-Glutamine + H2O => AMP + L-Asparagine + L-Glutamate + H+ + Diphosphate  (cytosol)
   Genes: k79_27_3 or k79_287_28

6. L-asparaginase, EC 3.5.1.1, 3.5.1.38, 3.5.5.4
   L-Asparagine + H2O => L-Aspartate + Ammonium  (cytosol)
   Genes: k79_287_28 or k79_72_2

7. Asparagine synthetase, EC 6.3.1.1, 6.3.5.4
   L-Aspartate + ATP + Ammonium => AMP + L-Asparagine + H+ + Diphosphate  (cytosol)
   Genes: k79_27_3 or k79_78_19

8. L-aspartate oxidase, EC 1.4.3.16, 1.4.3.2
   L-Aspartate + H2O + O2 => Hydrogen peroxide + Ammonium + Oxaloacetate  (cytosol)
   Genes: k79_95_41

9. L-asparaginase, EC 3.5.1.1, 3.5.1.38, 3.5.5.4
   L-Asparagine + H2O => L-Aspartate + Ammonium  (periplasm)
   Genes: k79_72_2

Genes: k79_105_38, k79_42_18, k79_41_12, k79_83_32, k79_287_28, k79_72_2, k79_27_3, k79_78_19, k79_95_41, k79_265_26, k79_277_103, k79_179_19